Xenobiotics metabolism in Homo sapiens
Subsystem of blankName (saracardoso/Metabolic_Models), a genome-scale metabolic model of Homo sapiens. It holds 122 reactions and 98 genes.

1. MAR06992, EC 1.14.14.1
   benzo[a]pyrene + H+ + NADPH + O2 -> benzo[a]pyrene-9,10-oxide + H2O + NADP+  (cytosol)
   Genes: CYP3A43 or CYP3A5 or CYP2C18 or CYP1B1 or CYP2C9 or CYP2C8 or CYP1A1 or CYP3A4 or CYP3A7 or CYP2C19 or CYP3A7-CYP3A51P

2. MAR06997
   benzo[a]pyrene-9,10-oxide -> 9-hydroxybenzo[a]pyrene  (cytosol)

3. MAR07000, EC 1.14.14.1
   9-hydroxybenzo[a]pyrene + H+ + NADPH + O2 -> 9-hydroxybenzo[a]pyrene-4,5-oxide + H2O + NADP+  (cytosol)
   Genes: CYP3A43 or CYP3A5 or CYP2C18 or CYP1B1 or CYP2C9 or CYP2C8 or CYP1A1 or CYP3A4 or CYP3A7 or CYP2C19 or CYP3A7-CYP3A51P

4. MAR06993, EC 1.14.14.1
   benzo[a]pyrene + H+ + NADPH + O2 -> benzo[a]pyrene-7,8-oxide + H2O + NADP+  (cytosol)
   Genes: CYP3A43 or CYP3A5 or CYP2C18 or CYP1B1 or CYP2C9 or CYP2C8 or CYP1A1 or CYP3A4 or CYP3A7 or CYP2C19 or CYP3A7-CYP3A51P

5. MAR06996, EC 3.3.2.9
   benzo[a]pyrene-7,8-oxide + H2O <-> benzo[a]pyrene-7,8-diol  (cytosol)
   Genes: EPHX1

6. MAR06998, EC 2.5.1.18
   benzo[a]pyrene-7,8-diol + GSH + H+ -> 7,8-dihydro-7-hydroxy-8-S-glutathionyl-benzo[a]pyrene + H2O  (cytosol)
   Genes: MGST1 or GSTO2 or GSTP1 or MGST2 or GSTT2 or GSTM1 or GSTM5 or GSTM3 or MGST3 or GSTO1 or GSTM4 or GSTA4 or GSTA3 or GSTA5 or GSTK1 or GSTM2 or GSTA1 or GSTA2

7. MAR06999, EC 1.14.14.1
   benzo[a]pyrene-7,8-diol + H+ + NADPH + O2 -> benzo[a]pyrene-7,8-dihydrodiol-9,10-oxide + H2O + NADP+  (cytosol)
   Genes: CYP3A43 or CYP3A5 or CYP2C18 or CYP1B1 or CYP2C9 or CYP2C8 or CYP1A1 or CYP3A4 or CYP3A7 or CYP2C19 or CYP3A7-CYP3A51P

8. MAR06994, EC 1.14.14.1
   benzo[a]pyrene + H+ + NADPH + O2 -> benzo[a]pyrene-4,5-oxide + H2O + NADP+  (cytosol)
   Genes: CYP3A43 or CYP3A5 or CYP2C18 or CYP1B1 or CYP2C9 or CYP2C8 or CYP1A1 or CYP3A4 or CYP3A7 or CYP2C19 or CYP3A7-CYP3A51P

9. MAR06995, EC 2.5.1.18
   4,5-dihydro-4-hydroxy-5-S-glutathionyl-benzo[a]pyrene <-> benzo[a]pyrene-4,5-oxide + GSH + H+  (cytosol)
   Genes: MGST1 or GSTO2 or GSTP1 or MGST2 or GSTT2 or GSTM1 or GSTM5 or GSTM3 or MGST3 or GSTO1 or GSTM4 or GSTA4 or GSTA3 or GSTA5 or GSTK1 or GSTM2 or GSTA1 or GSTA2

10. MAR07003, EC 2.5.1.18
   (1R,2S)-naphthalene 1,2-oxide + GSH -> (1R)-hydroxy-(2R)-glutathionyl-1,2-dihydronaphthalene + H+  (cytosol)
   Genes: MGST1 or GSTO2 or GSTP1 or MGST2 or GSTT2 or GSTM1 or GSTM5 or GSTM3 or MGST3 or GSTO1 or GSTM4 or GSTA4 or GSTA3 or GSTA5 or GSTK1 or GSTM2 or GSTA1 or GSTA2

11. MAR07013, EC 2.5.1.18
   (1S,2R)-naphthalene 1,2-oxide + GSH -> (1S)-hydroxy-(2S)-glutathionyl-1,2-dihydronaphthalene + H+  (cytosol)
   Genes: MGST1 or GSTO2 or GSTP1 or MGST2 or GSTT2 or GSTM1 or GSTM5 or GSTM3 or MGST3 or GSTO1 or GSTM4 or GSTA4 or GSTA3 or GSTA5 or GSTK1 or GSTM2 or GSTA1 or GSTA2

12. MAR07022, EC 2.5.1.18
   aflatoxin B1-exo-8,9-epoxide + GSH + H+ -> aflatoxin B1-exo-8,9-epoxide-GSH  (cytosol)
   Genes: MGST1 or GSTO2 or GSTP1 or MGST2 or GSTT2 or GSTM1 or GSTM5 or GSTM3 or MGST3 or GSTO1 or GSTM4 or GSTA4 or GSTA3 or GSTA5 or GSTK1 or GSTM2 or GSTA1 or GSTA2

13. MAR07029, EC 2.5.1.18
   GSH + trichloroethene -> hydrochloride + S-(1,2-dichlorovinyl)glutathione  (cytosol)
   Genes: MGST1 or GSTO2 or GSTP1 or MGST2 or GSTT2 or GSTM1 or GSTM5 or GSTM3 or MGST3 or GSTO1 or GSTM4 or GSTA4 or GSTA3 or GSTA5 or GSTK1 or GSTM2 or GSTA1 or GSTA2

14. MAR07041, EC 2.5.1.18
   bromobenzene-3,4-oxide + GSH + H+ -> 3,4-dihydro-3-hydroxy-4-S-glutathionyl bromobenzene  (cytosol)
   Genes: MGST1 or GSTO2 or GSTP1 or MGST2 or GSTT2 or GSTM1 or GSTM5 or GSTM3 or MGST3 or GSTO1 or GSTM4 or GSTA4 or GSTA3 or GSTA5 or GSTK1 or GSTM2 or GSTA1 or GSTA2

15. MAR07050, EC 2.5.1.18
   bromobenzene-2,3-oxide + GSH + H+ -> 2,3-dihydro-2-S-glutathionyl-3-hydroxy bromobenzene  (cytosol)
   Genes: MGST1 or GSTO2 or GSTP1 or MGST2 or GSTT2 or GSTM1 or GSTM5 or GSTM3 or MGST3 or GSTO1 or GSTM4 or GSTA4 or GSTA3 or GSTA5 or GSTK1 or GSTM2 or GSTA1 or GSTA2

16. MAR07079, EC 2.5.1.18
   1-nitronaphthalene-5,6-oxide + GSH + H+ -> 1-nitro-5-hydroxy-6-glutathionyl-5,6-dihydronaphthalene  (cytosol)
   Genes: MGST1 or GSTO2 or GSTP1 or MGST2 or GSTT2 or GSTM1 or GSTM5 or GSTM3 or MGST3 or GSTO1 or GSTM4 or GSTA4 or GSTA3 or GSTA5 or GSTK1 or GSTM2 or GSTA1 or GSTA2

17. MAR07080, EC 2.5.1.18
   1-nitronaphthalene-5,6-oxide + GSH + H+ -> 1-nitro-5-glutathionyl-6-hydroxy-5,6-dihydronaphthalene  (cytosol)
   Genes: MGST1 or GSTO2 or GSTP1 or MGST2 or GSTT2 or GSTM1 or GSTM5 or GSTM3 or MGST3 or GSTO1 or GSTM4 or GSTA4 or GSTA3 or GSTA5 or GSTK1 or GSTM2 or GSTA1 or GSTA2

18. MAR07083, EC 2.5.1.18
   1-nitronaphthalene-7,8-oxide + GSH + H+ -> 1-nitro-7-hydroxy-8-glutathionyl-7,8-dihydronaphthalene  (cytosol)
   Genes: MGST1 or GSTO2 or GSTP1 or MGST2 or GSTT2 or GSTM1 or GSTM5 or GSTM3 or MGST3 or GSTO1 or GSTM4 or GSTA4 or GSTA3 or GSTA5 or GSTK1 or GSTM2 or GSTA1 or GSTA2

19. MAR07084, EC 2.5.1.18
   1-nitronaphthalene-7,8-oxide + GSH + H+ -> 1-nitro-7-glutathionyl-8-hydroxy-7,8-dihydronaphthalene  (cytosol)
   Genes: MGST1 or GSTO2 or GSTP1 or MGST2 or GSTT2 or GSTM1 or GSTM5 or GSTM3 or MGST3 or GSTO1 or GSTM4 or GSTA4 or GSTA3 or GSTA5 or GSTK1 or GSTM2 or GSTA1 or GSTA2

20. MAR07089, EC 2.5.1.18
   2,2-dichloroacetaldehyde + GSH + H+ -> S-(2,2-dichloro-1-hydroxy)ethyl glutathione  (cytosol)
   Genes: MGST1 or GSTO2 or GSTP1 or MGST2 or GSTT2 or GSTM1 or GSTM5 or GSTM3 or MGST3 or GSTO1 or GSTM4 or GSTA4 or GSTA3 or GSTA5 or GSTK1 or GSTM2 or GSTA1 or GSTA2

21. MAR07100, EC 2.5.1.18
   2-bromoacetaldehyde + GSH -> 2 H+ + hydrobromic acid + S-(formylmethyl)glutathione  (cytosol)
   Genes: MGST1 or GSTO2 or GSTP1 or MGST2 or GSTT2 or GSTM1 or GSTM5 or GSTM3 or MGST3 or GSTO1 or GSTM4 or GSTA4 or GSTA3 or GSTA5 or GSTK1 or GSTM2 or GSTA1 or GSTA2

22. MAR07106
   3 H+ + S-(formylmethyl)glutathione -> S-(2-hydroxyethyl)glutathione  (cytosol)

23. MAR07103
   1,2-dibromoethane + GSH -> glutathione episulfonium ion + 2 H+ + 2 hydrobromic acid  (cytosol)
   Genes: MGST1 or GSTO2 or GSTP1 or MGST2 or GSTT2 or GSTT2B or GSTM1 or GSTM5 or GSTM3 or MGST3 or GSTO1 or GSTM4 or GSTA4 or GSTA3 or GSTA5 or GSTK1 or GSTM2 or GSTA1 or GSTA2

24. MAR07104
   glutathione episulfonium ion + H2O -> S-(2-hydroxyethyl)glutathione  (cytosol)

25. MAR07001, EC 1.14.14.1
   H+ + NADPH + naphthalene + O2 -> (1R,2S)-naphthalene 1,2-oxide + H2O + NADP+  (cytosol)
   Genes: CYP3A43 or CYP3A5 or CYP2C18 or CYP1B1 or CYP2C9 or CYP2C8 or CYP1A1 or CYP3A4 or CYP3A7 or CYP2C19 or CYP3A7-CYP3A51P Closed in the default model.

26. MAR07004, EC 3.3.2.9
   (1R,2S)-naphthalene 1,2-oxide + H2O -> 1,2-dihydronaphthalene-1,2-diol  (cytosol)
   Genes: EPHX1

27. MAR07005, EC 1.3.1.20
   1,2-dihydronaphthalene-1,2-diol + NADP+ -> H+ + NADPH + naphthalene-1,2-diol  (cytosol)
   Genes: DHDH or AKR1C2 or AKR1C1 or AKR1C3 or AKR1C4

28. MAR07006
   naphthalene-1,2-diol -> 1,2-naphthoquinone + 2 H+  (cytosol)

29. MAR07007
   1,2-dihydronaphthalene-1,2-diol + H+ + NADPH + O2 -> 1,2-dihydroxy-3,4-epoxy-1,2,3,4-tetrahydronaphthalene + H2O + NADP+  (cytosol)

30. MAR07008
   (1R,2S)-naphthalene 1,2-oxide -> 1-naphthol  (cytosol)

31. MAR07009
   1-naphthol + H+ + NADPH + O2 -> 1,4-dihydroxynaphthalene + H2O + NADP+  (cytosol)

32. MAR07010
   1,4-dihydroxynaphthalene -> 1,4-naphthoquinone + 2 H+  (cytosol)

33. MAR07011
   (1R,2S)-naphthalene 1,2-oxide -> 2-naphthol  (cytosol) Closed in the default model.

34. MAR07012
   2-naphthol + H+ + NADPH + O2 -> H2O + NADP+ + naphthalene-1,2-diol  (cytosol) Closed in the default model.

35. MAR07002, EC 1.14.14.1
   H+ + NADPH + naphthalene + O2 -> (1S,2R)-naphthalene 1,2-oxide + H2O + NADP+  (cytosol)
   Genes: CYP3A43 or CYP3A5 or CYP2C18 or CYP1B1 or CYP2C9 or CYP2C8 or CYP1A1 or CYP3A4 or CYP3A7 or CYP2C19 or CYP3A7-CYP3A51P

36. MAR07014, EC 3.3.2.9
   (1S,2R)-naphthalene 1,2-oxide + H2O -> 1,2-dihydronaphthalene-1,2-diol  (cytosol)
   Genes: EPHX1 Closed in the default model.

37. MAR07015
   (1S,2R)-naphthalene 1,2-oxide -> 1-naphthol  (cytosol) Closed in the default model.

38. MAR07016
   (1S,2R)-naphthalene 1,2-oxide -> 2-naphthol  (cytosol) Closed in the default model.

39. MAR07017, EC 1.14.14.1
   aflatoxin B1 + H+ + NADPH + O2 -> aflatoxin Q1 + H2O + NADP+  (cytosol)
   Genes: CYP3A43 or CYP3A5 or CYP2C18 or CYP1B1 or CYP2C9 or CYP2C8 or CYP1A1 or CYP3A4 or CYP3A7 or CYP2C19

40. MAR07018, EC 1.14.14.1
   aflatoxin B1 + H+ + NADPH + O2 -> aflatoxin M1 + H2O + NADP+  (cytosol)
   Genes: CYP1A2

41. MAR07019, EC 1.14.14.1
   aflatoxin M1 + H+ + NADPH + O2 <-> aflatoxin M1-8,9-epoxide + H2O + NADP+  (cytosol)
   Genes: CYP3A43 or CYP3A5 or CYP2C18 or CYP1B1 or CYP2C9 or CYP2C8 or CYP1A1 or CYP3A4 or CYP3A7 or CYP2C19

42. MAR07020, EC 1.14.14.1
   aflatoxin B1 + H+ + NADPH + O2 -> aflatoxin B1-endo-8,9-epoxide + H2O + NADP+  (cytosol)
   Genes: CYP1A2

43. MAR07021, EC 1.14.14.1
   aflatoxin B1 + H+ + NADPH + O2 -> aflatoxin B1-exo-8,9-epoxide + H2O + NADP+  (cytosol)
   Genes: CYP3A43 or CYP3A5 or CYP2C18 or CYP1B1 or CYP2C9 or CYP2C8 or CYP1A1 or CYP3A4 or CYP3A7 or CYP2C19 or CYP3A7-CYP3A51P Closed in the default model.

44. MAR07023, EC 3.3.2.9
   aflatoxin B1-exo-8,9-epoxide + H2O -> aflatoxin B1 diol  (cytosol)
   Genes: EPHX1

45. MAR07024
   aflatoxin B1 diol -> aflatoxin B1 dialdehyde + H+  (cytosol)

46. MAR07025, EC 1.1.1.11
   aflatoxin B1 dialdehyde + 2 H+ -> 1,2,3,4-tetrahydro-alpha,7-dihydroxy-beta-(hydroxymethyl)-9-methoxy-3,4-dioxocyclopenta[c][1]benzopyran-6-propanal  (cytosol)
   Genes: AKR7A2 or AKR7A3

47. MAR07026, EC 1.1.1.11
   1,2,3,4-tetrahydro-alpha,7-dihydroxy-beta-(hydroxymethyl)-9-methoxy-3,4-dioxocyclopenta[c][1]benzopyran-6-propanal + 3 H+ -> 6-[2,3-dihydroxy-1-(hydroxymethyl)propyl]-1,2-dihydro-7-hydroxy-9-methoxy-cyclopenta[c][1]benzopyran-3,4-dione  (cytosol)
   Genes: AKR7A2 or AKR7A3

48. MAR07027, EC 1.1.1.11
   aflatoxin B1 dialdehyde + 2 H+ -> alpha-(1,2-dihydroxyethyl)-1,2,3,4-tetrahydro-7-hydroxy-9-methoxy-3,4-dioxocyclopenta[c][1]benzopyran-6-acetaldehyde  (cytosol)
   Genes: AKR7A2 or AKR7A3

49. MAR07028, EC 1.1.1.11
   alpha-(1,2-dihydroxyethyl)-1,2,3,4-tetrahydro-7-hydroxy-9-methoxy-3,4-dioxocyclopenta[c][1]benzopyran-6-acetaldehyde + 3 H+ -> 6-[2,3-dihydroxy-1-(hydroxymethyl)propyl]-1,2-dihydro-7-hydroxy-9-methoxy-cyclopenta[c][1]benzopyran-3,4-dione  (cytosol)
   Genes: AKR7A2 or AKR7A3

50. MAR07030, EC 1.14.14.1
   H+ + NADPH + O2 + trichloroethene -> H2O + NADP+ + TAG epoxide  (cytosol)
   Genes: CYP3A43 or CYP3A5 or CYP2C18 or CYP1B1 or CYP2C9 or CYP2C8 or CYP1A1 or CYP3A4 or CYP3A7 or CYP2C19 or CYP3A7-CYP3A51P

51. MAR07031
   TAG epoxide -> dichloroacetyl chloride  (cytosol)

52. MAR07032
   dichloroacetyl chloride + 2 NADPH + O2 -> chloride + dichloroacetate + H2O + 2 NADP+  (cytosol)

53. MAR07033, EC 1.14.14.1
   H+ + NADPH + O2 + trichloroethene -> chloral + H2O + NADP+  (cytosol)
   Genes: CYP3A43 or CYP3A5 or CYP2C18 or CYP1B1 or CYP2C9 or CYP2C8 or CYP1A1 or CYP3A4 or CYP3A7 or CYP2C19 or CYP3A7-CYP3A51P

54. MAR07034
   chloral + H2O -> chloral hydrate  (cytosol)

55. MAR07035, EC 1.2.1.5
   chloral hydrate + NAD+ -> 2 H+ + NADH + trichloroacetate  (cytosol)
   Genes: ALDH3B1 or ALDH3A1 or ALDH3B2 or ALDH1A3 Closed in the default model.

56. MAR07037
   NADPH + trichloroacetate -> chloride + dichloroacetate + NADP+  (cytosol) Closed in the default model.

57. MAR07038, EC 1.1.1.1
   chloral hydrate + H+ + NADH -> H2O + NAD+ + trichloroethanol  (cytosol)
   Genes: ADHFE1 or ADH6 or ADH1A or ADH7 or ADH1B or ADH5 or ADH4 or ADH1C

58. MAR07036, EC 1.14.14.1
   H+ + 2 NADPH + 2 O2 + trichloroethanol -> 3 H2O + 2 NADP+ + trichloroacetate  (cytosol)
   Genes: CYP3A43 or CYP3A5 or CYP2C18 or CYP1B1 or CYP2C9 or CYP2C8 or CYP1A1 or CYP3A4 or CYP3A7 or CYP2C19 or CYP3A7-CYP3A51P Closed in the default model.

59. MAR07039, EC 2.4.1.17
   trichloroethanol + UDP-glucuronate -> H+ + trichloroethanol glucuronide + UDP  (cytosol)
   Genes: UGT2B10 or UGT2A3 or UGT2B28 or UGT3A1 or UGT2B4 or UGT1A6 or UGT3A2 or UGT2B7 or UGT2A1 or UGT2B15 or UGT2B17 or UGT2B11 or UGT1A5 or UGT1A9 or UGT1A1 or UGT1A8 or UGT1A10 or UGT1A3 or UGT1A7 or UGT1A4

60. MAR07040, EC 1.14.14.1
   bromobenzene + H+ + NADPH + O2 -> bromobenzene-3,4-oxide + H2O + NADP+  (cytosol)
   Genes: CYP3A43 or CYP3A5 or CYP2C18 or CYP1B1 or CYP2C9 or CYP2C8 or CYP1A1 or CYP3A4 or CYP3A7 or CYP2C19 or CYP3A7-CYP3A51P

61. MAR07042, EC 3.3.2.9
   bromobenzene-3,4-oxide + H2O -> bromobenzene-3,4-dihydrodiol  (cytosol)
   Genes: EPHX1

62. MAR07047
   bromobenzene-3,4-dihydrodiol -> 4-bromocatechol + 2 H+  (cytosol)

63. MAR07046
   4-bromocatechol -> 4-bromo-3,5-cyclohexadiene-1,2-dione + 2 H+  (cytosol)

64. MAR07043
   bromobenzene-3,4-oxide -> 4-bromophenol  (cytosol)

65. MAR07044, EC 1.14.14.1
   4-bromophenol + H+ + NADPH + O2 -> 4-bromophenol-2,3-epoxide + H2O + NADP+  (cytosol)
   Genes: CYP2E1

66. MAR07045
   4-bromophenol-2,3-epoxide -> 4-bromocatechol  (cytosol)

67. MAR07048, EC 1.14.14.1
   bromobenzene + H+ + NADPH + O2 <-> bromobenzene-2,3-oxide + H2O + NADP+  (cytosol)
   Genes: CYP3A43 or CYP3A5 or CYP2C18 or CYP1B1 or CYP2C9 or CYP2C8 or CYP1A1 or CYP3A4 or CYP3A7 or CYP2C19 or CYP3A7-CYP3A51P

68. MAR07049
   2-bromophenol <-> bromobenzene-2,3-oxide  (cytosol)

69. MAR07052, EC 1.14.14.1
   7,12-dimethylbenz[a]anthracene + H+ + NADPH + O2 -> 1a,11b-dihydro-4,9-dimethylbenz[a]anthra[3,4-b]oxirene + H2O + NADP+  (cytosol)
   Genes: CYP1B1

70. MAR07055, EC 3.3.2.9
   1a,11b-dihydro-4,9-dimethylbenz[a]anthra[3,4-b]oxirene + H2O -> trans-3,4-dihydro-3,4-dihydroxy-7,12-dimethylbenz[a]anthracene  (cytosol)
   Genes: EPHX1

71. MAR07056, EC 1.14.14.1
   H+ + NADPH + O2 + trans-3,4-dihydro-3,4-dihydroxy-7,12-dimethylbenz[a]anthracene -> (1aalpha,2beta,3alpha,11calpha)-1a,2,3,11c-tetrahydro-6,11-dimethylbenzo[6,7]phenanthro[3,4-b]oxirene-2,3-diol + H2O + NADP+  (cytosol)
   Genes: CYP3A43 or CYP3A5 or CYP2C18 or CYP1B1 or CYP2C9 or CYP2C8 or CYP1A1 or CYP3A4 or CYP3A7 or CYP2C19 or CYP3A7-CYP3A51P

72. MAR07053, EC 1.14.14.1
   7,12-dimethylbenz[a]anthracene + H+ + NADPH + O2 -> 7-hydroxymethyl-12-methylbenz[a]anthracene + H2O + NADP+  (cytosol)
   Genes: CYP3A43 or CYP3A5 or CYP2C18 or CYP1B1 or CYP2C9 or CYP2C8 or CYP1A1 or CYP3A4 or CYP3A7 or CYP2C19

73. MAR07057, EC 2.8.2.14
   7-hydroxymethyl-12-methylbenz[a]anthracene + PAPS -> 7-hydroxymethyl-12-methylbenz[a]anthracene sulfate + PAP  (cytosol)
   Genes: SULT2A1

74. MAR07054, EC 1.14.14.1
   7,12-dimethylbenz[a]anthracene + H+ + NADPH + O2 -> 7,12-dimethylbenz[a]anthracene 5,6-oxide + H2O + NADP+  (cytosol)
   Genes: CYP3A43 or CYP3A5 or CYP2C18 or CYP1B1 or CYP2C9 or CYP2C8 or CYP1A1 or CYP3A4 or CYP3A7 or CYP2C19 or CYP3A7-CYP3A51P

75. MAR07058, EC 3.3.2.9
   7,12-dimethylbenz[a]anthracene 5,6-oxide + H2O -> trans-5,6-dihydro-5,6-dihydroxy-7,12-dimethylbenz[a]anthracene  (cytosol)
   Genes: EPHX1

76. MAR07059, EC 1.1.1.146, 1.1.1.184, 1.3.1.20
   4-(n-nitrosomethylamino)-1-(3-pyridyl)-1-butanone + H+ + NADPH -> 4-(methylnitrosamino)-1-(3-pyridyl)-1-butanol + NADP+  (cytosol)
   Genes: DHDH or HSD11B1 or AKR1C2 or CBR1 or CBR3 or AKR1C1 or AKR1C3 or AKR1C4

77. MAR07063
   4-(methylnitrosamino)-1-(3-pyridyl)-1-butanol + H+ + NADPH + O2 -> 1-(methylnitrosoamino)-4-(3-pyridinyl)-1,4-butanediol + H2O + NADP+  (cytosol)
   Genes: CYP2A13

78. MAR07073
   1-(methylnitrosoamino)-4-(3-pyridinyl)-1,4-butanediol -> 5-(3-pyridyl)-2-hydroxytetrahydrofuran + N-nitrosomethanamine  (cytosol)

79. MAR07074
   5-(3-pyridyl)-2-hydroxytetrahydrofuran + NADPH + O2 -> gamma-hydroxy-3-pyridinebutanoate + H2O + NADP+  (cytosol)

80. MAR07064
   4-(methylnitrosamino)-1-(3-pyridyl)-1-butanol + H+ + NADPH + O2 -> alpha-[3-[(hydroxymethyl)nitrosoamino]propyl]-3-pyridinemethanol + H2O + NADP+  (cytosol)
   Genes: CYP2A13 Closed in the default model.

81. MAR07077
   alpha-[3-[(hydroxymethyl)nitrosoamino]propyl]-3-pyridinemethanol -> alpha-[3-(nitrosoamino)propyl]-3-pyridinemethanol + formaldehyde  (cytosol) Closed in the default model.

82. MAR07075
   alpha-[3-(nitrosoamino)propyl]-3-pyridinemethanol -> 1-(3-pyridinyl)-1,4-butanediol + nitrogen  (cytosol) Closed in the default model.

83. MAR07076
   1-(3-pyridinyl)-1,4-butanediol + NADPH + O2 -> gamma-hydroxy-3-pyridinebutanoate + 2 H+ + H2O + NADP+  (cytosol) Closed in the default model.

84. MAR07065, EC 2.4.1.17
   4-(methylnitrosamino)-1-(3-pyridyl)-1-butanol + UDP-glucuronate -> 4-(methylnitrosamino)-1-(3-pyridyl)-1-butanol glucuronide + UDP  (cytosol)
   Genes: UGT2B10 or UGT2A3 or UGT2B28 or UGT3A1 or UGT2B4 or UGT1A6 or UGT3A2 or UGT2B7 or UGT2A1 or UGT2B15 or UGT2B17 or UGT2B11 or UGT1A5 or UGT1A9 or UGT1A1 or UGT1A8 or UGT1A10 or UGT1A3 or UGT1A7 or UGT1A4

85. MAR07066, EC 2.4.1.17
   4-(methylnitrosamino)-1-(3-pyridyl)-1-butanol + UDP-glucuronate -> NNAL-N-glucuronide + UDP  (cytosol)
   Genes: UGT2B10 or UGT2A3 or UGT2B28 or UGT3A1 or UGT2B4 or UGT1A6 or UGT3A2 or UGT2B7 or UGT2A1 or UGT2B15 or UGT2B17 or UGT2B11 or UGT1A5 or UGT1A9 or UGT1A1 or UGT1A8 or UGT1A10 or UGT1A3 or UGT1A7 or UGT1A4

86. MAR07067
   4-(methylnitrosamino)-1-(3-pyridyl)-1-butanol + H+ + NADPH + O2 -> 4-(methylnitrosamino)-1-(3-pyridyl-N-oxide)-1-butanol + H2O + NADP+  (cytosol)

87. MAR07060, EC 1.14.14.1
   4-(n-nitrosomethylamino)-1-(3-pyridyl)-1-butanone + H+ + NADPH + O2 -> 4-[(hydroxymethyl)nitrosoamino]-1-(3-pyridinyl)-1-butanone + H2O + NADP+  (cytosol)
   Genes: CYP3A43 or CYP3A5 or CYP2C18 or CYP1B1 or CYP2C9 or CYP2C8 or CYP1A1 or CYP3A4 or CYP3A7 or CYP2C19 or CYP3A7-CYP3A51P

88. MAR07068
   4-[(hydroxymethyl)nitrosoamino]-1-(3-pyridinyl)-1-butanone -> 4-(nitrosoamino)-1-(3-pyridinyl)-1-butanone + formaldehyde  (cytosol)

89. MAR07069
   4-(nitrosoamino)-1-(3-pyridinyl)-1-butanone -> 4-hydroxy-1-(3-pyridinyl)-1-butanone + nitrogen  (cytosol)

90. MAR07070
   4-hydroxy-1-(3-pyridinyl)-1-butanone + NADPH + O2 -> 3-succinoylpyridine + H+ + H2O + NADP+  (cytosol)

91. MAR07061, EC 1.14.14.1
   4-(n-nitrosomethylamino)-1-(3-pyridyl)-1-butanone + H+ + NADPH + O2 -> 4-hydroxy-4-(methylnitrosoamino)-1-(3-pyridinyl)-1-butanone + H2O + NADP+  (cytosol)
   Genes: CYP2D6 or CYP2E1 or CYP2A13 or CYP2A7 or CYP2A6 Closed in the default model.

92. MAR07071
   4-hydroxy-4-(methylnitrosoamino)-1-(3-pyridinyl)-1-butanone -> 4-oxo-1-(3-pyridyl)-1-butanone + N-nitrosomethanamine  (cytosol) Closed in the default model.

93. MAR07072
   4-oxo-1-(3-pyridyl)-1-butanone + H+ + NADPH + O2 -> 3-succinoylpyridine + H2O + NADP+  (cytosol) Closed in the default model.

94. MAR07062
   4-(n-nitrosomethylamino)-1-(3-pyridyl)-1-butanone + H+ + NADPH + O2 -> 4-(methylnitrosamino)-1-(1-oxido-3-pyridinyl)-1-butanone + H2O + NADP+  (cytosol)

95. MAR07078, EC 1.14.14.1
   1-nitronaphthalene + 2 H+ + NADPH + O2 -> 1-nitronaphthalene-5,6-oxide + H2O + NADP+  (cytosol)
   Genes: CYP3A43 or CYP3A5 or CYP2C18 or CYP1B1 or CYP2C9 or CYP2C8 or CYP1A1 or CYP3A4 or CYP3A7 or CYP2C19 or CYP3A7-CYP3A51P

96. MAR07081, EC 3.3.2.9
   1-nitronaphthalene-5,6-oxide + H2O -> 1-nitro-5,6-dihydroxy-dihydronaphthalene  (cytosol)
   Genes: EPHX1

97. MAR07082, EC 1.14.14.1
   1-nitronaphthalene + 2 H+ + NADPH + O2 -> 1-nitronaphthalene-7,8-oxide + H2O + NADP+  (cytosol)
   Genes: CYP3A43 or CYP3A5 or CYP2C18 or CYP1B1 or CYP2C9 or CYP2C8 or CYP1A1 or CYP3A4 or CYP3A7 or CYP2C19 or CYP3A7-CYP3A51P

98. MAR07085
   1-nitronaphthalene + 3 H+ -> 1-nitrosonaphthalene + H2O  (cytosol)

99. MAR07086
   1-nitrosonaphthalene + 2 H+ -> N-hydroxy-1-aminonaphthalene  (cytosol)

100. MAR07087
   2 H+ + N-hydroxy-1-aminonaphthalene -> 1-naphthylamine + H2O  (cytosol)

101. MAR07088, EC 1.14.14.1
   1,1-dichloroethylene + H+ + NADPH + O2 -> 2,2-dichloroacetaldehyde + H2O + NADP+  (cytosol)
   Genes: CYP3A43 or CYP3A5 or CYP2C18 or CYP1B1 or CYP2C9 or CYP2C8 or CYP1A1 or CYP3A4 or CYP3A7 or CYP2C19 or CYP3A7-CYP3A51P

102. MAR07090
   2,2-dichloroacetaldehyde + H2O -> 2,2-dichloro-1,1-ethanediol  (cytosol)

103. MAR07099, EC 1.14.14.1
   1,2-dibromoethane + NADPH + O2 -> 2-bromoacetaldehyde + H2O + hydrobromic acid + NADP+  (cytosol)
   Genes: CYP2E1

104. MAR07688, EC 2.8.2.1
   PAPS + PNP -> 4-nitrophenyl-sulfate + H+ + PAP  (cytosol)
   Genes: SULT1A1 or SULT1A2 or SULT1A4 or SULT1A3 Closed in the default model.

105. MAR08032, EC 1.14.13.-
   debrisoquin + H+ + NADPH + O2 -> 4-hydroxy-debrisoquine + H2O + NADP+  (cytosol)
   Genes: CYP2C9 or CYP2C19

106. MAR08034, EC 1.14.13.-
   H+ + NADPH + O2 + PNP -> 4-nitrocatechol + H2O + NADP+  (cytosol)
   Genes: CYP2E1

107. MAR08036, EC 1.14.15.3
   H+ + lauric acid + NADPH + O2 -> 12-hydroxydodecanoic acid + H2O + NADP+  (cytosol)
   Genes: CYP4A22 or CYP4A11 Closed in the default model.

108. MAR08037, EC 1.14.15.3
   H+ + myristic acid + NADPH + O2 -> 14-hydroxytetradecanoic acid + H2O + NADP+  (cytosol)
   Genes: CYP4A22 or CYP4A11 Closed in the default model.

109. MAR08038, EC 1.14.15.3
   H+ + NADPH + O2 + palmitate -> 16-hydroxyhexadecanoic acid + H2O + NADP+  (cytosol)
   Genes: CYP4A22 or CYP4A11

110. MAR08040, EC 1.14.14.1
   coumarin + H+ + NADPH + O2 -> H2O + NADP+ + umbelliferone  (cytosol)
   Genes: CYP2A13 or CYP2A7 or CYP2A6 Closed in the default model.

111. MAR08043, EC 1.14.14.1
   antipyrine + H+ + NADPH + 0.5 O2 -> edaravone + methanol + NADP+  (cytosol)
   Genes: CYP2C18

112. MAR08046, EC 1.14.13.-
   H+ + NADPH + O2 + omeprazole -> 5-hydroxy-omeprazole + H2O + NADP+  (cytosol)
   Genes: CYP2C19

113. MAR08049, EC 1.14.14.1
   H+ + NADPH + O2 + paclitaxel -> 6-hydroxypaclitaxel + H2O + NADP+  (cytosol)
   Genes: CYP2C8 Closed in the default model.

114. MAR08052, EC 1.14.13.-
   H+ + NADPH + O2 + tolbutamide -> 4-hydroxy-tolbutamide + H2O + NADP+  (cytosol)
   Genes: CYP2C9 Closed in the default model.

115. MAR08055, EC 1.14.13.32
   H+ + NADPH + nifedipine + O2 -> H2O + hydroxy-nifedipine + NADP+  (cytosol)
   Genes: CYP3A4 Closed in the default model.

116. MAR08059, EC 1.14.14.1
   ebastine + H+ + NADPH + O2 -> H2O + hydroxylated-ebastine + NADP+  (endoplasmic reticulum)
   Genes: CYP4F12 Closed in the default model.

117. MAR08596, EC 1.14.13.80
   H+ + limonene + NADPH + O2 -> (-)-trans-carveol + H2O + NADP+  (cytosol)
   Genes: CYP2C9 or CYP2C19

118. MAR08598
   H+ + limonene + NADPH + O2 -> H2O + NADP+ + perillyl alcohol  (cytosol)
   Genes: CYP2C9 or CYP2C19 Closed in the default model.

119. MAR08601
   (+)-alpha-pinene + H+ + NADPH + O2 -> alpha-pinene-oxide + H2O + NADP+  (cytosol)
   Genes: CYP2C9 or CYP2C19 Closed in the default model.

120. MAR09569, EC 3.1.3.1, 3.1.3.2, 3.1.3.41
   4-nitrophenyl-phosphate + H2O -> Pi + PNP  (extracellular)
   Genes: ALDH3B1 or ACP3 or ACP5 or ACP2 or ACP4 or ACP1 or PXYLP1 or ALPL or ACP6 or ALPP or ALPG or ALPI or ALDH1A3
   Evidence: PMID 11797369, 1730777, 388794 Closed in the default model.

Boundary reactions, extracellular, both ways: lovastatin-hydroxyacid form.

Boundary reactions, extracellular, closed by default: pitavastatin-M13.

Genes: CYP3A43, CYP3A5, CYP2C18, CYP1B1, CYP2C9, CYP2C8, CYP1A1, CYP3A4, CYP3A7, CYP2C19, CYP3A7-CYP3A51P, MGST1, GSTO2, GSTP1, MGST2, GSTT2, GSTM1, GSTM5, GSTM3, MGST3, GSTO1, GSTM4, GSTA4, GSTA3, GSTA5, GSTK1, GSTM2, GSTA1, GSTA2, EPHX1, DHDH, AKR1C2, AKR1C1, AKR1C3, AKR1C4, CYP1A2, AKR7A2, AKR7A3, ALDH3B1, ALDH3A1, ALDH3B2, ALDH1A3, ADHFE1, ADH6, ADH1A, ADH7, ADH1B, ADH5, ADH4, ADH1C, UGT2B10, UGT2A3, UGT2B28, UGT3A1, UGT2B4, UGT1A6, UGT3A2, UGT2B7, UGT2A1, UGT2B15, UGT2B17, UGT2B11, UGT1A5, UGT1A9, UGT1A1, UGT1A8, UGT1A10, UGT1A3, UGT1A7, UGT1A4, CYP2E1, SULT2A1, HSD11B1, CBR1, CBR3, CYP2D6, CYP2A13, CYP2A7, CYP2A6, GSTT2B, SULT1A1, SULT1A2, SULT1A4, SULT1A3, CYP4A22, CYP4A11, CYP4F12, ACP3, ACP5, ACP2, ACP4, ACP1, PXYLP1, ALPL, ACP6, ALPP, ALPG, ALPI